Butanoate metabolism in Homo sapiens
Subsystem of blankName (saracardoso/Metabolic_Models), a genome-scale metabolic model of Homo sapiens. It holds 7 reactions and 18 genes.

- acetoacetate + ATP + CoA → acetoacetyl-CoA + AMP + PPi in the cytosol. MAR01436 (EC 6.2.1.16), encoded by AACS. PMID 4073493. Rhea 16118, 16117; KEGG R01357; MetaNetX MNXR95136.
- acetoacetyl-CoA + CoA ⇌ 2 acetyl-CoA in the cytosol. MAR01434 (EC 2.3.1.9), encoded by ACAT2. PMID 10064897, 10806397, 1121274, 11330060, 15733928, 1679347, 16927236, 17236799, 1735445, 1979337, 3194209, 6131897, 6378901, 7911016, 8241273. Rhea 21039, 21036; KEGG R00238; MetaNetX MNXR95194.
- butyryl-CoA + FAD → crotonyl-CoA + FADH2 in the mitochondria. MAR03163 (EC 1.3.99.3), encoded by ACAD10 or ACADM or ACADS or ACAD8 or ACAD9 or ACADSB or ACAD11. PMID 13295225, 3597357. KEGG R01175; MetaNetX MNXR95302. Closed in the default model.
- (R)-3-hydroxybutanoyl-CoA ⇌ crotonyl-CoA + H2O in the mitochondria. MAR07709 (EC 4.2.1.55), encoded by ECHDC2. KEGG R03027; MetaNetX MNXR107898, MNXR94890.
- (R)-3-hydroxybutanoate + NAD+ ⇌ acetoacetate + H+ + NADH in the mitochondria. MAR04461 (EC 1.1.1.30), encoded by BDH1 or BDH2. PMID 1639787, 3355176, 3705199, 475768, 719045, 7686368, 8608144, 8679568. Rhea 20524, 20521; KEGG R01361; MetaNetX MNXR96232.
- acetoacetyl-CoA + acetyl-CoA + H2O → CoA + H+ + HMG-CoA in the peroxisome. MAR04604 (EC 2.3.3.10), encoded by HMGCS1. PMID 11087424, 11108725, 1358203, 7893153. KEGG R01978; MetaNetX MNXR100660, MNXR107257.
- 2-hydroxybutyrate + NAD+ ⇌ 2-oxobutyrate + H+ + NADH in the cytosol. MAR05351 (EC 1.1.1.27), encoded by LDHB or UEVLD or LDHC or LDHAL6A or LDHAL6B. KEGG R01000; MetaNetX MNXR94796.

Genes: ACAT2, AACS, ACAD10, ACADM, ACADS, ACAD8, ACAD9, ACADSB, ACAD11, BDH1, BDH2, HMGCS1, LDHB, UEVLD, LDHC, LDHAL6A, LDHAL6B, ECHDC2